A KEGG organism pathway
Organism: Rhodothermaceae bacterium RA (Prokaryotes > Bacteria > Rhodothermota > unclassified Rhodothermaceae) (part 7 of 7)
The steps and any description are KEGG's general ones. This genome's genes are matched to them by orthology.

Other genes on the map:
  AWN76_004005: D-alanyl-D-alanine carboxypeptidase/D-alanyl-D-alanine-endopeptidase [K07259; EC 3.4.16.4, 3.4.21.-]
  AWN76_017955: D-alanyl-D-alanine carboxypeptidase/D-alanyl-D-alanine-endopeptidase [K07259; EC 3.4.16.4, 3.4.21.-]
  AWN76_010945: hypothetical protein [K08738]
  AWN76_010950: hypothetical protein [K08738]
  AWN76_002370: cytochrome-c oxidase, cbb3-type subunit I [K15862; EC 7.1.1.9]
  AWN76_003055: RNA-binding protein [K21162]
  AWN76_003070: RNA-binding protein [K21162]
  AWN76_006360: hypothetical protein [K21162]
  AWN76_006365: hypothetical protein [K21162]
  AWN76_008140: RNA-binding protein [K21162]
  AWN76_008150: RNA-binding protein [K21162]
  AWN76_008310: hypothetical protein [K21162]
  AWN76_014395: hypothetical protein [K21830; EC 3.1.3.75]

This pathway is Metabolic pathways - Rhodothermaceae bacterium RA.
KEGG pathway rbar01100

Modules complete in this genome:
  Valine/isoleucine biosynthesis, pyruvate => valine / 2-oxobutanoate => isoleucine (M00019)
  Tryptophan biosynthesis, chorismate => tryptophan (M00023)
  De novo purine biosynthesis, PRPP + glutamine => IMP (M00048)
  Adenine ribonucleotide biosynthesis, IMP => ADP,ATP (M00049)
  Guanine ribonucleotide biosynthesis, IMP => GDP,GTP (M00050)
  Pyrimidine ribonucleotide biosynthesis, UMP => UDP/UTP,CDP/CTP (M00052)
  Cytochrome c oxidase, cbb3-type (M00156)
  Deoxyribonucleotide biosynthesis, ADP/GDP/CDP/UDP => dATP/dGTP/dCTP/dUTP (M00053)
  beta-Oxidation, acyl-CoA synthesis (M00086)
  Cysteine biosynthesis, homocysteine + serine => cysteine (M00338)
  NADH:quinone oxidoreductase, prokaryotes (M00144)
  Succinate dehydrogenase, prokaryotes (M00149)
  Citrate cycle, first carbon oxidation, oxaloacetate => 2-oxoglutarate (M00010)
  Citrate cycle, second carbon oxidation, 2-oxoglutarate => oxaloacetate (M00011)
  Glycolysis, core module involving three-carbon compounds (M00002)
  Gluconeogenesis, oxaloacetate => fructose-6P (M00003)
  Pentose phosphate pathway (Pentose phosphate cycle) (M00004)
  PRPP biosynthesis, ribose-5P => PRPP (M00005)
  Pentose phosphate pathway, oxidative phase, glucose-6P => ribulose-5P (M00006)
  Glycolysis (Embden-Meyerhof pathway), glucose => pyruvate (M00001)
  Pentose phosphate pathway, non-oxidative phase, fructose-6P => ribose-5P (M00007)
  Citrate cycle (TCA cycle, Krebs cycle) (M00009)
  Proline biosynthesis, glutamate => proline (M00015)
  Lycopene biosynthesis, geranylgeranyl-PP => lycopene (M00097)
  Acylglycerol degradation (M00098)
  Cytochrome c oxidase, prokaryotes (M00155)
  UDP-Glc biosynthesis, Glc => UDP-Glc (M00549)
  Glycine cleavage system (M00621)
  Trehalose biosynthesis, D-glucose-1P => trehalose (M00565)
  Isoleucine biosynthesis, threonine => 2-oxobutanoate => isoleucine (M00570)
  F-type ATPase, prokaryotes and chloroplasts (M00157)
  Leucine biosynthesis, 2-oxoisovalerate => 2-oxoisocaproate (M00432)
  Fatty acid biosynthesis, initiation (M00082)
  CAM (Crassulacean acid metabolism), dark (M00168)
  Pyruvate oxidation, pyruvate => acetyl-CoA (M00307)
  Phosphatidylethanolamine (PE) biosynthesis, PA => PS => PE (M00093)
  dTDP-L-Rha biosynthesis, Glc-1P => dTDP-L-Rha (M00793)
  Glycogen biosynthesis, glucose-1P => glycogen/starch (M00854)
  Lipoic acid biosynthesis, plants and bacteria, octanoyl-ACP => dihydrolipoyl-E2/H (M00881)
  Pyrimidine deoxyribonucleotide biosynthesis, UDP => dTTP (M00938)
  Proline degradation, proline => glutamate (M00970)
  GDP-L-Fuc biosynthesis, GDP-Man => GDP-L-Fuc (M01016)
  UDP-GlcA/GalA biosynthesis, UDP-Glc => UDP-GlcA => UDP-GalA (M00999)
  UDP-ManNAc3NAcA biosynthesis, UDP-GlcNAc => UDP-ManNAc3NAcA (M01035)
  GDP-D-Rha4N biosynthesis, Fru-6P => GDP-D-Rha4N (M01006)
  GDP-Man biosynthesis, Fru-6P => GDP-Man (M01000)

Related pathways:
  Glycolysis / Gluconeogenesis; Citrate cycle (TCA cycle); Pentose phosphate pathway; Pentose and glucuronate interconversions; Fructose and mannose metabolism; Galactose metabolism; Ascorbate and aldarate metabolism; Fatty acid biosynthesis; Fatty acid degradation; Ubiquinone and other terpenoid-quinone biosynthesis; Oxidative phosphorylation; Arginine biosynthesis; Purine metabolism; Pyrimidine metabolism; Alanine, aspartate and glutamate metabolism; Glycine, serine and threonine metabolism; Monobactam biosynthesis; Cysteine and methionine metabolism; Valine, leucine and isoleucine degradation; Valine, leucine and isoleucine biosynthesis; Lysine biosynthesis; Lysine degradation; Penicillin and cephalosporin biosynthesis; Arginine and proline metabolism; Carbapenem biosynthesis; Histidine metabolism; Tyrosine metabolism; Phenylalanine metabolism; Chlorocyclohexane and chlorobenzene degradation; Benzoate degradation; Fluorobenzoate degradation; Tryptophan metabolism; Phenylalanine, tyrosine and tryptophan biosynthesis; Novobiocin biosynthesis; beta-Alanine metabolism; Taurine and hypotaurine metabolism; Phosphonate and phosphinate metabolism; Selenocompound metabolism; Cyanoamino acid metabolism; D-Amino acid metabolism; Glutathione metabolism; Starch and sucrose metabolism; Other glycan degradation; Amino sugar and nucleotide sugar metabolism; Streptomycin biosynthesis; Polyketide sugar unit biosynthesis; Acarbose and validamycin biosynthesis; O-Antigen nucleotide sugar biosynthesis; O-Antigen repeat unit biosynthesis; Exopolysaccharide biosynthesis; Peptidoglycan biosynthesis; Teichoic acid biosynthesis; Glycerolipid metabolism; Inositol phosphate metabolism; Glycerophospholipid metabolism; alpha-Linolenic acid metabolism; Sphingolipid metabolism; Pyruvate metabolism; Toluene degradation; Chloroalkane and chloroalkene degradation; Naphthalene degradation; Aminobenzoate degradation; Glyoxylate and dicarboxylate metabolism; Nitrotoluene degradation; Propanoate metabolism; Styrene degradation; Butanoate metabolism; C5-Branched dibasic acid metabolism; One carbon pool by folate; Methane metabolism; Carbon fixation by Calvin cycle; Other carbon fixation pathways; Thiamine metabolism; Riboflavin metabolism; Vitamin B6 metabolism; Nicotinate and nicotinamide metabolism; Pantothenate and CoA biosynthesis; Biotin metabolism; Lipoic acid metabolism; Folate biosynthesis; Porphyrin metabolism; Terpenoid backbone biosynthesis; Carotenoid biosynthesis; Pinene, camphor and geraniol degradation; Nitrogen metabolism; Sulfur metabolism; Degradation of flavonoids; Biosynthesis of various plant secondary metabolites
